Methane metabolism in Latilactobacillus curvatus
Subsystem of Lactobacillus curvatus strain RI-406 (Tjmoutinho/Lactobacillus), a genome-scale metabolic model of Latilactobacillus curvatus. It holds 3 reactions and 5 genes.
The model file names no subsystems; reactions are grouped by the subsystem or pathway that their identifiers have in BiGG, VMH, KEGG or MetaCyc, so a group may be only a fragment of its pathway.

1. ATP:D-fructose-6-phosphate 1-phosphotransferase, EC 2.7.1.11
   ATP + D-fructose-6-phosphate ⇌ ADP + H+ + D-fructose-1,6-bisphosphate  (cytosol)
   Genes: 28038__SBML_DOT SBML_DOT__peg_._731 or 28038__SBML_DOT SBML_DOT__peg_._1943

2. D-Fructose-1,6-bisphosphate 1-phosphohydrolase, EC 3.1.3.11
   H2O + D-fructose-1,6-bisphosphate → Phosphate + D-fructose-6-phosphate  (cytosol)
   Genes: 28038__SBML_DOT SBML_DOT__peg_._933

3. D-fructose-1,6-bisphosphate D-glyceraldehyde-3-phosphate-lyase (glycerone-phosphate-forming), EC 4.1.2.13
   D-fructose-1,6-bisphosphate ⇌ Glycerone-phosphate + Glyceraldehyde3-phosphate  (cytosol)
   Genes: 28038__SBML_DOT SBML_DOT__peg_._608